Pathway: Metabolic pathways - Psychromicrobium lacuslunae (part 3 of 6)
KEGG pathway ari01100
Organism: Psychromicrobium lacuslunae (Prokaryotes > Bacteria > Actinomycetota > Psychromicrobium)
The steps and any description are KEGG's general ones. This genome's genes are matched to them by orthology.

[Phenylacetate degradation, phenylaxetate => acetyl-CoA/succinyl-CoA (module M00878, partly present)]
3. 2-(1,2-Epoxy-1,2-dihydrophenyl)acetyl-CoA <=> 2-Oxepin-2(3H)-ylideneacetyl-CoA. Reaction R09837. No gene is listed for this step.
4. 2-Oxepin-2(3H)-ylideneacetyl-CoA <=> 3-Oxo-5,6-dehydrosuberyl-CoA semialdehyde. 2-Oxepin-2(3H)-ylideneacetyl-CoA + H2O <=> 3-Oxo-5,6-dehydrosuberyl-CoA semialdehyde (R09836, EC 3.3.2.12). Catalysed by oxepin-CoA hydrolase / 3-oxo-5,6-dehydrosuberyl-CoA semialdehyde dehydrogenase: UM93_10985.
5. 3-Oxo-5,6-dehydrosuberyl-CoA semialdehyde <=> 3-Oxo-5,6-dehydrosuberyl-CoA. 3-Oxo-5,6-dehydrosuberyl-CoA semialdehyde + NADP+ + H2O <=> 3-Oxo-5,6-dehydrosuberyl-CoA + NADPH + H+ (R09820, EC 1.2.1.91). Catalysed by oxepin-CoA hydrolase / 3-oxo-5,6-dehydrosuberyl-CoA semialdehyde dehydrogenase: UM93_10985.
6. 3-Oxo-5,6-dehydrosuberyl-CoA <=> 5-Carboxy-2-pentenoyl-CoA. Reaction R09839. No gene is listed for this step.
7. 5-Carboxy-2-pentenoyl-CoA <=> (3S)-3-Hydroxyadipyl-CoA. 5-Carboxy-2-pentenoyl-CoA + H2O <=> (3S)-3-Hydroxyadipyl-CoA (R06942, EC 4.2.1.17). Catalysed by enoyl-CoA hydratase: UM93_11450; 3-hydroxyacyl-CoA dehydrogenase / enoyl-CoA hydratase / 3-hydroxybutyryl-CoA epimerase: UM93_14820.
8. (3S)-3-Hydroxyadipyl-CoA <=> 3-Oxoadipyl-CoA. (3S)-3-Hydroxyadipyl-CoA + NAD+ <=> 3-Oxoadipyl-CoA + NADH + H+ (R06941, EC 1.1.1.157, 1.1.1.35). Catalysed by 3-hydroxybutyryl-CoA dehydrogenase: UM93_11020; 3-hydroxyacyl-CoA dehydrogenase / enoyl-CoA hydratase / 3-hydroxybutyryl-CoA epimerase: UM93_14820.
9. 3-Oxoadipyl-CoA <=> Succinyl-CoA. Succinyl-CoA + Acetyl-CoA <=> CoA + 3-Oxoadipyl-CoA (R00829, EC 2.3.1.16). Catalysed by acetyl-CoA acyltransferase: UM93_03370.

[Lysine degradation, bacteria, L-lysine => glutarate => succinate/acetyl-CoA (module M00957, partly present)]
1. L-Lysine <=> 5-Aminopentanamide. Reaction R00449. No gene is listed for this step.
2. 5-Aminopentanamide <=> 5-Aminopentanoate. 5-Aminopentanamide + H2O <=> 5-Aminopentanoate + Ammonia (R02273, EC 3.5.1.30). Catalysed by 5-aminopentanamidase: UM93_13185.
3. 5-Aminopentanoate <=> 5-Oxopentanoate. 5-Aminopentanoate + 2-Oxoglutarate <=> 5-Oxopentanoate + L-Glutamate (R02274, EC 2.6.1.48). Catalysed by 4-aminobutyrate aminotransferase / (S)-3-amino-2-methylpropionate transaminase / 5-aminovalerate transaminase: UM93_10625.
4. 5-Oxopentanoate <=> Glutarate. 5-Oxopentanoate + NAD+ + H2O <=> Glutarate + NADH + H+ (R02401, EC 1.2.1.20). Catalysed by succinate-semialdehyde dehydrogenase / glutarate-semialdehyde dehydrogenase: UM93_00645.
5. Glutarate + 2-Oxoglutarate <=> (S)-2-Hydroxyglutarate + Succinate. Reaction R12216. No gene is listed for this step.
6. (S)-2-Hydroxyglutarate <=> 2-Oxoglutarate. Reaction R12217. No gene is listed for this step.
7. From the product of step 4: Glutarate <=> Glutaryl-CoA. Reaction R13035. No gene is listed for this step.
8. Glutaryl-CoA <=> Crotonoyl-CoA. Glutaryl-CoA + Electron-transferring flavoprotein <=> Crotonoyl-CoA + Reduced electron-transferring flavoprotein + CO2 (R02488, EC 1.3.8.6). Catalysed by glutaryl-CoA dehydrogenase: UM93_01245, UM93_09525, UM93_10385, UM93_11435, UM93_12750, UM93_15790.
9. Crotonoyl-CoA <=> (S)-3-Hydroxybutanoyl-CoA. Reaction R03026 (UM93_11450, UM93_11025, UM93_14820), as in step 26 of module M00087.
10. (S)-3-Hydroxybutanoyl-CoA <=> Acetoacetyl-CoA. Reaction R01975 (UM93_14820), as in step 27 of module M00087.
11. Acetoacetyl-CoA <=> Acetyl-CoA. Reaction R00238 (UM93_04235, UM93_09865, UM93_14825, UM93_03370), as in step 28 of module M00087.

[De novo pyrimidine biosynthesis, glutamine (+ PRPP) => UMP (module M00051, partly present)]
1. L-Glutamine <=> Carbamoyl phosphate. Reaction R00575 (carB, UM93_04715), as in step 2 of module M00978.
2. Carbamoyl phosphate <=> N-Carbamoyl-L-aspartate. Carbamoyl phosphate + L-Aspartate <=> Orthophosphate + N-Carbamoyl-L-aspartate (R01397, EC 2.1.3.2). Catalysed by aspartate carbamoyltransferase catalytic subunit: UM93_04700.
3. N-Carbamoyl-L-aspartate <=> (S)-Dihydroorotate. (S)-Dihydroorotate + H2O <=> N-Carbamoyl-L-aspartate (R01993, EC 3.5.2.3). Catalysed by dihydroorotase: UM93_04705.
4. (S)-Dihydroorotate <=> Orotate. (S)-Dihydroorotate + Quinone <=> Orotate + Hydroquinone (R01868, EC 1.3.5.2). Catalysed by dihydroorotate dehydrogenase: UM93_04965.
5. Orotate + 5-Phospho-alpha-D-ribose 1-diphosphate <=> Orotidine 5'-phosphate. Orotidine 5'-phosphate + Diphosphate <=> Orotate + 5-Phospho-alpha-D-ribose 1-diphosphate (R01870, EC 2.4.2.10). Catalysed by orotate phosphoribosyltransferase: UM93_15275.
6. Orotidine 5'-phosphate <=> UMP. Orotidine 5'-phosphate <=> UMP + CO2 (R00965, EC 4.1.1.23). Catalysed by orotidine-5'-phosphate decarboxylase: UM93_04725.

[Heme biosynthesis, plants and bacteria, glutamate => heme (module M00121, partly present)]
1. L-Glutamate <=> L-Glutamyl-tRNA(Glu). tRNA(Glu) + L-Glutamate + ATP <=> L-Glutamyl-tRNA(Glu) + Diphosphate + AMP (R05578, EC 6.1.1.17). Catalysed by glutamyl-tRNA synthetase: UM93_06460, UM93_15565.
2. L-Glutamyl-tRNA(Glu) <=> (S)-4-Amino-5-oxopentanoate. Reaction R04109. No gene is listed for this step.
3. (S)-4-Amino-5-oxopentanoate <=> 5-Aminolevulinate. 5-Aminolevulinate <=> (S)-4-Amino-5-oxopentanoate (R02272, EC 5.4.3.8). Catalysed by glutamate-1-semialdehyde 2,1-aminomutase: UM93_08405.
4. 5-Aminolevulinate <=> Porphobilinogen. 2 5-Aminolevulinate <=> Porphobilinogen + 2 H2O (R00036, EC 4.2.1.24). Catalysed by porphobilinogen synthase: UM93_08415.
5. Porphobilinogen <=> Hydroxymethylbilane. 4 Porphobilinogen + H2O <=> Hydroxymethylbilane + 4 Ammonia (R00084, EC 2.5.1.61). Catalysed by hydroxymethylbilane synthase: UM93_08425.
6. Hydroxymethylbilane <=> Uroporphyrinogen III. Reaction R03165. No gene is listed for this step.
7. Uroporphyrinogen III <=> Coproporphyrinogen III. Reaction R03197. No gene is listed for this step.
8. Coproporphyrinogen III <=> Protoporphyrinogen IX. Reaction R03220 or R06895. No gene is listed for this step.
9. Protoporphyrinogen IX <=> Protoporphyrin. Protoporphyrinogen IX + 3 Oxygen <=> Protoporphyrin + 3 Hydrogen peroxide (R03222, EC 1.3.3.4). Catalysed by protoporphyrinogen/coproporphyrinogen III oxidase: UM93_08440.
10. Protoporphyrin <=> Heme. Protoporphyrin + Fe2+ <=> Heme + 2 H+ (R00310, EC 4.98.1.1). Catalysed by protoporphyrin/coproporphyrin ferrochelatase: UM93_08430.

[Siroheme biosynthesis, glutamyl-tRNA => siroheme (module M00846, partly present)]
1. L-Glutamyl-tRNA(Glu) <=> (S)-4-Amino-5-oxopentanoate. Reaction R04109. No gene is listed for this step.
2. (S)-4-Amino-5-oxopentanoate <=> 5-Aminolevulinate. Reaction R02272 (UM93_08405), as in step 3 of module M00121.
3. 5-Aminolevulinate <=> Porphobilinogen. Reaction R00036 (UM93_08415), as in step 4 of module M00121.
4. Porphobilinogen <=> Hydroxymethylbilane. Reaction R00084 (UM93_08425), as in step 5 of module M00121.
5. Hydroxymethylbilane <=> Uroporphyrinogen III. Reaction R03165. No gene is listed for this step.
6. Uroporphyrinogen III <=> Precorrin 2. 2 S-Adenosyl-L-methionine + Uroporphyrinogen III <=> 2 S-Adenosyl-L-homocysteine + Precorrin 2 (R03194, EC 2.1.1.107). Catalysed by uroporphyrin-III C-methyltransferase / precorrin-2 dehydrogenase / sirohydrochlorin ferrochelatase: UM93_10665.
7. Precorrin 2 <=> Sirohydrochlorin. Precorrin 2 + NAD+ <=> Sirohydrochlorin + NADH + H+ (R03947, EC 1.3.1.76). Catalysed by uroporphyrin-III C-methyltransferase / precorrin-2 dehydrogenase / sirohydrochlorin ferrochelatase: UM93_10665.
8. Sirohydrochlorin <=> Siroheme. Siroheme + 2 H+ <=> Fe2+ + Sirohydrochlorin (R02864, EC 4.99.1.4). Catalysed by uroporphyrin-III C-methyltransferase / precorrin-2 dehydrogenase / sirohydrochlorin ferrochelatase: UM93_10665.

[Thiamine biosynthesis, prokaryotes, AIR (+ DXP/tyrosine) => TMP/TPP (module M00127, partly present)]
1. Sulfur-carrier protein <=> Adenylyl-[sulfur-carrier protein]. Reaction R07459. No gene is listed for this step.
2. Adenylyl-[sulfur-carrier protein] <=> Thiocarboxy-[sulfur-carrier protein]. Reaction R07461. No gene is listed for this step.
3. New starting compound: L-Tyrosine <=> Iminoglycine. Reaction R10246. No gene is listed for this step.
4. 1-Deoxy-D-xylulose 5-phosphate + Iminoglycine + Thiocarboxy-[sulfur-carrier protein] <=> 2-[(2R,5Z)-2-Carboxy-4-methylthiazol-5(2H)-ylidene]ethyl phosphate. 1-Deoxy-D-xylulose 5-phosphate + Iminoglycine + Thiocarboxy-[sulfur-carrier protein] <=> 2-[(2R,5Z)-2-Carboxy-4-methylthiazol-5(2H)-ylidene]ethyl phosphate + Sulfur-carrier protein + 2 H2O (R10247, EC 2.8.1.10). Catalysed by thiazole synthase: UM93_08475.
5. 2-[(2R,5Z)-2-Carboxy-4-methylthiazol-5(2H)-ylidene]ethyl phosphate <=> 2-(2-Carboxy-4-methylthiazol-5-yl)ethyl phosphate. Reaction R09977. No gene is listed for this step.
6. New starting compound: Aminoimidazole ribotide <=> 4-Amino-2-methyl-5-(phosphooxymethyl)pyrimidine. Aminoimidazole ribotide + S-Adenosyl-L-methionine <=> 4-Amino-2-methyl-5-(phosphooxymethyl)pyrimidine + 5'-Deoxyadenosine + L-Methionine + Formate + CO (R03472, EC 4.1.99.17). Catalysed by phosphomethylpyrimidine synthase: UM93_06270.
7. 4-Amino-2-methyl-5-(phosphooxymethyl)pyrimidine <=> 4-Amino-5-hydroxymethyl-2-methylpyrimidine diphosphate. Reaction R04509 (UM93_12875), as in step 3 of module M00899.
8. 4-Amino-5-hydroxymethyl-2-methylpyrimidine diphosphate + 2-(2-Carboxy-4-methylthiazol-5-yl)ethyl phosphate <=> Thiamin monophosphate. 4-Amino-5-hydroxymethyl-2-methylpyrimidine diphosphate + 2-(2-Carboxy-4-methylthiazol-5-yl)ethyl phosphate <=> Thiamin monophosphate + Diphosphate + CO2 (R10712, EC 2.5.1.3). Catalysed by thiamine-phosphate pyrophosphorylase: UM93_12870.
9. Thiamin monophosphate <=> Thiamin diphosphate. ATP + Thiamin monophosphate <=> ADP + Thiamin diphosphate (R00617, EC 2.7.4.16). Catalysed by thiamine-monophosphate kinase: UM93_06385.

[Pyrimidine deoxyribonucleotide biosynthesis, UDP => dTTP (module M00938, partly present)]
1. UDP <=> dUDP. Reaction R02018 (UM93_05440, UM93_05435), as in step 7 of module M00053.
2. dUDP <=> dUTP. Reaction R02331 (UM93_05695), as in step 8 of module M00053.
3. dUTP <=> dUMP. Reaction R02100. No gene is listed for this step.
4. dUMP <=> dTMP. dUMP + 5,10-Methylenetetrahydrofolate <=> Dihydrofolate + dTMP (R02101, EC 2.1.1.45). Catalysed by thymidylate synthase: UM93_10060.
5. dTMP <=> dTDP. ATP + dTMP <=> ADP + dTDP (R02094, EC 2.7.4.9). Catalysed by dTMP kinase: UM93_15930.
6. dTDP <=> dTTP. ATP + dTDP <=> ADP + dTTP (R02093, EC 2.7.4.6). Catalysed by nucleoside-diphosphate kinase: UM93_05695.

[Heme biosynthesis, bacteria, glutamyl-tRNA => coproporphyrin III => heme (module M00926, partly present)]
1. L-Glutamyl-tRNA(Glu) <=> (S)-4-Amino-5-oxopentanoate. Reaction R04109. No gene is listed for this step.
2. (S)-4-Amino-5-oxopentanoate <=> 5-Aminolevulinate. Reaction R02272 (UM93_08405), as in step 3 of module M00121.
3. 5-Aminolevulinate <=> Porphobilinogen. Reaction R00036 (UM93_08415), as in step 4 of module M00121.
4. Porphobilinogen <=> Hydroxymethylbilane. Reaction R00084 (UM93_08425), as in step 5 of module M00121.
5. Hydroxymethylbilane <=> Uroporphyrinogen III. Reaction R03165. No gene is listed for this step.
6. Uroporphyrinogen III <=> Coproporphyrinogen III. Reaction R03197. No gene is listed for this step.
7. Coproporphyrinogen III <=> Coproporphyrin III. Coproporphyrinogen III + 3 Oxygen <=> Coproporphyrin III + 3 Hydrogen peroxide (R04178, EC 1.3.3.15). Catalysed by protoporphyrinogen/coproporphyrinogen III oxidase: UM93_08440.
8. Coproporphyrin III <=> Fe-coproporphyrin III. Fe-coproporphyrin III + 2 H+ <=> Coproporphyrin III + Fe2+ (R11329, EC 4.99.1.9). Catalysed by protoporphyrin/coproporphyrin ferrochelatase: UM93_08430.
9. Fe-coproporphyrin III <=> Heme. Reaction R11522. No gene is listed for this step.

[NAD biosynthesis, tryptophan => quinolinate => NAD (module M00912, partly present)]
1. L-Tryptophan <=> L-Formylkynurenine. L-Tryptophan + Oxygen <=> L-Formylkynurenine (R00678, EC 1.13.11.11). Catalysed by tryptophan 2,3-dioxygenase: UM93_11910.
2. L-Formylkynurenine <=> L-Kynurenine. Reaction R01959. No gene is listed for this step.
3. L-Kynurenine <=> 3-Hydroxy-L-kynurenine. Reaction R01960. No gene is listed for this step.
4. 3-Hydroxy-L-kynurenine <=> 3-Hydroxyanthranilate. 3-Hydroxy-L-kynurenine + H2O <=> 3-Hydroxyanthranilate + L-Alanine (R02668, EC 3.7.1.3). Catalysed by kynureninase: UM93_08015.
5. 3-Hydroxyanthranilate <=> 2-Amino-3-carboxymuconate semialdehyde. Reaction R02665. No gene is listed for this step.
6. 2-Amino-3-carboxymuconate semialdehyde <=> Quinolinate. Quinolinate + H2O <=> 2-Amino-3-carboxymuconate semialdehyde (R04293). Non-enzymatic.
7. Quinolinate <=> Nicotinate D-ribonucleotide. Reaction R03348 (UM93_06705), as in step 3 of module M00115.
8. Nicotinate D-ribonucleotide <=> Deamino-NAD+. Reaction R03005 (UM93_05625), as in step 4 of module M00115.
9. Deamino-NAD+ <=> NAD+. Reaction R00189 (UM93_15205), as in step 5 of module M00115.

[Pantothenate biosynthesis, valine/L-aspartate => pantothenate (module M00119, partly present)]
1. L-Valine <=> 3-Methyl-2-oxobutanoic acid. Reaction R01214 (UM93_06470), as in step 5 of module M00019.
2. 3-Methyl-2-oxobutanoic acid <=> 2-Dehydropantoate. 5,10-Methylenetetrahydrofolate + 3-Methyl-2-oxobutanoic acid + H2O <=> Tetrahydrofolate + 2-Dehydropantoate (R01226, EC 2.1.2.11). Catalysed by 3-methyl-2-oxobutanoate hydroxymethyltransferase: UM93_02965.
3. 2-Dehydropantoate <=> (R)-Pantoate. Reaction R02472. No gene is listed for this step.
4. New starting compound: L-Aspartate <=> beta-Alanine. L-Aspartate <=> beta-Alanine + CO2 (R00489, EC 4.1.1.11). Catalysed by aspartate 1-decarboxylase: UM93_11960.
5. (R)-Pantoate + beta-Alanine <=> Pantothenate. ATP + (R)-Pantoate + beta-Alanine <=> AMP + Diphosphate + Pantothenate (R02473, EC 6.3.2.1). Catalysed by pantoate--beta-alanine ligase: UM93_14230.

[Fatty acid biosynthesis, initiation (module M00082, partly present)]
1. Acetyl-CoA <=> Malonyl-CoA. ATP + Acetyl-CoA + HCO3- <=> ADP + Orthophosphate + Malonyl-CoA (R00742, EC 6.4.1.2). Catalysed by acetyl-CoA/propionyl-CoA/long-chain acyl-CoA carboxylase, biotin carboxylase, biotin carboxyl carrier protein: UM93_00840.
2. Malonyl-CoA <=> Malonyl-[acyl-carrier protein]. Malonyl-CoA + Acyl-carrier protein <=> CoA + Malonyl-[acyl-carrier protein] (R01626, EC 2.3.1.39). Catalysed by [acyl-carrier-protein] S-malonyltransferase: UM93_06170.
3. From the substrate of step 1: Acetyl-CoA <=> Acetyl-[acyl-carrier protein]. Reaction R01624. No gene is listed for this step.
4. Acetyl-[acyl-carrier protein] + Malonyl-[acyl-carrier protein] <=> Acetoacetyl-[acp]. Acetyl-[acyl-carrier protein] + Malonyl-[acyl-carrier protein] <=> Acetoacetyl-[acp] + CO2 + Acyl-carrier protein (R04355, EC 2.3.1.179). Catalysed by 3-oxoacyl-[acyl-carrier-protein] synthase II: UM93_06185.
  Alternative to steps 3-4: Acetyl-CoA + Malonyl-[acyl-carrier protein] <=> Acetoacetyl-[acp]. Acetyl-CoA + Malonyl-[acyl-carrier protein] <=> Acetoacetyl-[acp] + CoA + CO2 (R10707, EC 2.3.1.180). Catalysed by 3-oxoacyl-[acyl-carrier-protein] synthase III: UM93_06175.

[Molybdenum cofactor biosynthesis, GTP => molybdenum cofactor (module M00880, partly present)]
1. GTP <=> (8S)-3',8-Cyclo-7,8-dihydroguanosine 5'-triphosphate. GTP + S-Adenosyl-L-methionine + Reduced acceptor <=> (8S)-3',8-Cyclo-7,8-dihydroguanosine 5'-triphosphate + 5'-Deoxyadenosine + L-Methionine + Acceptor (R09394, EC 4.1.99.22). Catalysed by GTP 3',8-cyclase: UM93_01610.
2. (8S)-3',8-Cyclo-7,8-dihydroguanosine 5'-triphosphate <=> Precursor Z. (8S)-3',8-Cyclo-7,8-dihydroguanosine 5'-triphosphate + H2O <=> Precursor Z + Diphosphate (R11372, EC 4.6.1.17). Catalysed by cyclic pyranopterin monophosphate synthase: UM93_01685.
3. Precursor Z <=> Molybdopterin. Precursor Z + 2 Thiocarboxy-[sulfur-carrier protein] <=> Molybdopterin + 2 Sulfur-carrier protein (R09395, EC 2.8.1.12). Catalysed by molybdopterin synthase catalytic subunit: UM93_01695.
4. Molybdopterin <=> Adenylated molybdopterin. Reaction R09726. No gene is listed for this step.
5. Adenylated molybdopterin <=> Molybdoenzyme molybdenum cofactor. Adenylated molybdopterin + Molybdate <=> Molybdoenzyme molybdenum cofactor + AMP + H2O (R09735, EC 2.10.1.1). Catalysed by molybdopterin molybdotransferase: UM93_01680, UM93_16370.

[Adenine ribonucleotide degradation, AMP => Urate (module M00958, partly present)]
1. AMP <=> IMP. Reaction R00181. No gene is listed for this step.
2. IMP <=> Inosine. IMP + H2O <=> Inosine + Orthophosphate (R01126, EC 3.1.3.5). Catalysed by 5'-nucleotidase: UM93_12325; 5'-nucleotidase: UM93_15375.
3. From the substrate of step 1: AMP <=> Adenosine. AMP + H2O <=> Adenosine + Orthophosphate (R00183, EC 3.1.3.5). Catalysed by 5'-nucleotidase: UM93_12325; 5'-nucleotidase: UM93_15375.
4. Adenosine <=> Inosine. Adenosine + H2O <=> Inosine + Ammonia (R01560, EC 3.5.4.4). Catalysed by adenosine deaminase: UM93_00355; purine-nucleoside/S-methyl-5'-thioadenosine phosphorylase / adenosine deaminase: UM93_02885.
5. Inosine <=> Hypoxanthine. Inosine + Orthophosphate <=> Hypoxanthine + alpha-D-Ribose 1-phosphate (R01863, EC 2.4.2.1). Catalysed by purine-nucleoside phosphorylase: UM93_00825; purine-nucleoside phosphorylase: UM93_11560; purine-nucleoside/S-methyl-5'-thioadenosine phosphorylase / adenosine deaminase: UM93_02885.
6. Hypoxanthine <=> Xanthine. Reaction R01768 or R01769. No gene is listed for this step.
7. Xanthine <=> Urate. Reaction R02103 or R02107. No gene is listed for this step.

[Phenylalanine biosynthesis, chorismate => phenylpyruvate => phenylalanine (module M00024, partly present)]
1. Chorismate <=> Prephenate (R01715, EC 5.4.99.5). Catalysed by chorismate mutase: UM93_07835.
2. Prephenate <=> Phenylpyruvate. Prephenate <=> Phenylpyruvate + H2O + CO2 (R01373, EC 4.2.1.51). Catalysed by prephenate dehydratase: UM93_14115.
3. Phenylpyruvate <=> L-Phenylalanine. L-Phenylalanine + 2-Oxoglutarate <=> Phenylpyruvate + L-Glutamate (R00694, EC 2.6.1.1, 2.6.1.9). Catalysed by aspartate aminotransferase: UM93_01530, UM93_09975; histidinol-phosphate aminotransferase: UM93_01895, UM93_12290.

[Tyrosine biosynthesis, chorismate => HPP => tyrosine (module M00025, partly present)]
1. Chorismate <=> Prephenate. Reaction R01715 (UM93_07835), as in step 1 of module M00024.
2. Prephenate <=> 3-(4-Hydroxyphenyl)pyruvate. Prephenate + NAD+ <=> 3-(4-Hydroxyphenyl)pyruvate + CO2 + NADH + H+ (R01728, EC 1.3.1.12). Catalysed by prephenate dehydrogenase: UM93_02460.
3. 3-(4-Hydroxyphenyl)pyruvate <=> L-Tyrosine. L-Tyrosine + 2-Oxoglutarate <=> 3-(4-Hydroxyphenyl)pyruvate + L-Glutamate (R00734, EC 2.6.1.1, 2.6.1.9). Catalysed by aspartate aminotransferase: UM93_01530, UM93_09975; histidinol-phosphate aminotransferase: UM93_01895, UM93_12290.

[GABA (gamma-Aminobutyrate) shunt (module M00027, partly present)]
1. L-Glutamate <=> 4-Aminobutanoate. Reaction R00261. No gene is listed for this step.
2. 4-Aminobutanoate <=> Succinate semialdehyde. 4-Aminobutanoate + 2-Oxoglutarate <=> Succinate semialdehyde + L-Glutamate (R01648, EC 2.6.1.19). Catalysed by 4-aminobutyrate aminotransferase / (S)-3-amino-2-methylpropionate transaminase / 5-aminovalerate transaminase: UM93_10625.
3. Succinate semialdehyde <=> Succinate. Succinate semialdehyde + NAD+ + H2O <=> Succinate + NADH + H+ (R00713, EC 1.2.1.16). Catalysed by succinate-semialdehyde dehydrogenase / glutarate-semialdehyde dehydrogenase: UM93_00645. Alternatively: Succinate semialdehyde + NADP+ + H2O <=> Succinate + NADPH + H+ (R00714, EC 1.2.1.16, 1.2.1.79). Catalysed by succinate-semialdehyde dehydrogenase / glutarate-semialdehyde dehydrogenase: UM93_00645.

[C10-C20 isoprenoid biosynthesis, bacteria (module M00364, partly present)]
1. Dimethylallyl diphosphate + Isopentenyl diphosphate <=> Geranyl diphosphate. Dimethylallyl diphosphate + Isopentenyl diphosphate <=> Diphosphate + Geranyl diphosphate (R01658, EC 2.5.1.1). Catalysed by geranylgeranyl diphosphate synthase, type I: UM93_02800.
2. Geranyl diphosphate + Isopentenyl diphosphate <=> trans,trans-Farnesyl diphosphate. Geranyl diphosphate + Isopentenyl diphosphate <=> Diphosphate + trans,trans-Farnesyl diphosphate (R02003, EC 2.5.1.10). Catalysed by geranylgeranyl diphosphate synthase, type I: UM93_02800.
3. trans,trans-Farnesyl diphosphate + Isopentenyl diphosphate <=> Geranylgeranyl diphosphate. trans,trans-Farnesyl diphosphate + Isopentenyl diphosphate <=> Diphosphate + Geranylgeranyl diphosphate (R02061, EC 2.5.1.29). Catalysed by geranylgeranyl diphosphate synthase, type I: UM93_02800.

[Methionine degradation (module M00035, partly present)]
1. L-Methionine <=> S-Adenosyl-L-methionine. Orthophosphate + Diphosphate + S-Adenosyl-L-methionine <=> ATP + L-Methionine + H2O (R00177, EC 2.5.1.6). Catalysed by S-adenosylmethionine synthetase: UM93_04760.
2. S-Adenosyl-L-methionine <=> S-Adenosyl-L-homocysteine. Reaction R04858. No gene is listed for this step.
3. S-Adenosyl-L-homocysteine <=> L-Homocysteine. S-Adenosyl-L-homocysteine + H2O <=> Adenosine + L-Homocysteine (R00192, EC 3.13.2.1). Catalysed by adenosylhomocysteinase: UM93_00605.
4. L-Serine + L-Homocysteine <=> L-Cystathionine. L-Serine + L-Homocysteine <=> L-Cystathionine + H2O (R01290, EC 4.2.1.22). Catalysed by cystathionine beta-synthase: UM93_10430, UM93_16065.

[Histidine degradation, histidine => N-formiminoglutamate => glutamate (module M00045, partly present)]
1. L-Histidine <=> Urocanate. L-Histidine <=> Urocanate + Ammonia (R01168, EC 4.3.1.3). Catalysed by histidine ammonia-lyase: UM93_08065, UM93_16060.
2. Urocanate <=> 4-Imidazolone-5-propanoate. 4-Imidazolone-5-propanoate <=> Urocanate + H2O (R02914, EC 4.2.1.49). Catalysed by urocanate hydratase: UM93_08055.
3. 4-Imidazolone-5-propanoate <=> N-Formimino-L-glutamate. 4-Imidazolone-5-propanoate + H2O <=> N-Formimino-L-glutamate (R02288, EC 3.5.2.7). Catalysed by imidazolonepropionase: UM93_08040.
4. N-Formimino-L-glutamate <=> N-Formyl-L-glutamate. Reaction R02286. No gene is listed for this step.
5. N-Formyl-L-glutamate <=> L-Glutamate. Reaction R00525. No gene is listed for this step.

[Assimilatory sulfate reduction, sulfate => H2S (module M00176, partly present)]
1. Sulfate <=> Adenylyl sulfate. ATP + Sulfate <=> Diphosphate + Adenylyl sulfate (R00529, EC 2.7.7.4). Catalysed by sulfate adenylyltransferase subunit 1: UM93_10710; sulfate adenylyltransferase subunit 2: UM93_10715.
2. Adenylyl sulfate <=> 3'-Phosphoadenylyl sulfate. Reaction R00509. No gene is listed for this step.
3. 3'-Phosphoadenylyl sulfate <=> Sulfite. Thioredoxin + 3'-Phosphoadenylyl sulfate <=> Thioredoxin disulfide + Sulfite + Adenosine 3',5'-bisphosphate (R02021, EC 1.8.4.8). Catalysed by phosphoadenosine phosphosulfate reductase: UM93_10720.
4. Sulfite <=> Hydrogen sulfide. Hydrogen sulfide + 6 Oxidized ferredoxin + 3 H2O <=> Sulfite + 6 Reduced ferredoxin + 6 H+ (R00859, EC 1.8.7.1). Catalysed by sulfite reductase (ferredoxin): UM93_10725.

[Homoprotocatechuate degradation, homoprotocatechuate => 2-oxohept-3-enedioate (module M00533, partly present)]
1. 3,4-Dihydroxyphenylacetate <=> 2-Hydroxy-5-carboxymethylmuconate semialdehyde. Reaction R03303. No gene is listed for this step.
2. 2-Hydroxy-5-carboxymethylmuconate semialdehyde <=> 5-Carboxymethyl-2-hydroxymuconate. 2-Hydroxy-5-carboxymethylmuconate semialdehyde + NAD+ + H2O <=> 5-Carboxymethyl-2-hydroxymuconate + NADH + H+ (R04418, EC 1.2.1.60). Catalysed by 5-carboxymethyl-2-hydroxymuconic-semialdehyde dehydrogenase: UM93_06785.
3. 5-Carboxymethyl-2-hydroxymuconate <=> 5-Carboxy-2-oxohept-3-enedioate. Reaction R04379. No gene is listed for this step.
4. 5-Carboxy-2-oxohept-3-enedioate <=> 2-Hydroxyhepta-2,4-dienedioate. 5-Carboxy-2-oxohept-3-enedioate <=> 2-Hydroxyhepta-2,4-dienedioate + CO2 (R04380, EC 4.1.1.68). Catalysed by 5-oxopent-3-ene-1,2,5-tricarboxylate decarboxylase / 2-hydroxyhepta-2,4-diene-1,7-dioate isomerase: UM93_06770.
5. 2-Hydroxyhepta-2,4-dienedioate <=> 2-Oxohept-3-enedioate. 2-Oxohept-3-enedioate <=> 2-Hydroxyhepta-2,4-dienedioate (R04134, EC 5.3.3.-). Catalysed by 5-oxopent-3-ene-1,2,5-tricarboxylate decarboxylase / 2-hydroxyhepta-2,4-diene-1,7-dioate isomerase: UM93_06770.

[Isoleucine biosynthesis, pyruvate => 2-oxobutanoate (module M00535, partly present)]
1. Pyruvate <=> (R)-2-Methylmalate. Reaction R07399. No gene is listed for this step.
2. (R)-2-Methylmalate <=> 2-Methylmaleate. (R)-2-Methylmalate <=> 2-Methylmaleate + H2O (R03896, EC 4.2.1.35). Catalysed by 3-isopropylmalate/(R)-2-methylmalate dehydratase large subunit: UM93_06420; 3-isopropylmalate/(R)-2-methylmalate dehydratase small subunit: UM93_06415.
3. 2-Methylmaleate <=> D-erythro-3-Methylmalate. 2-Methylmaleate + H2O <=> D-erythro-3-Methylmalate (R03898, EC 4.2.1.35). Catalysed by 3-isopropylmalate/(R)-2-methylmalate dehydratase large subunit: UM93_06420; 3-isopropylmalate/(R)-2-methylmalate dehydratase small subunit: UM93_06415.
4. D-erythro-3-Methylmalate <=> 2-Oxobutanoate. 2-Oxobutanoate + CO2 + NADH + H+ <=> D-erythro-3-Methylmalate + NAD+ (R00994, EC 1.1.1.85). Catalysed by 3-isopropylmalate dehydrogenase: UM93_06475.

[Glycine cleavage system (module M00621, partly present)]
1. Glycine + Lipoylprotein <=> [Protein]-S8-aminomethyldihydrolipoyllysine + CO2. Reaction R03425. No gene is listed for this step.
2. [Protein]-S8-aminomethyldihydrolipoyllysine + Tetrahydrofolate <=> Dihydrolipoylprotein + 5,10-Methylenetetrahydrofolate + Ammonia (R04125, EC 2.1.2.10). Catalysed by glycine cleavage system T protein (aminomethyltransferase): UM93_09370.
3. Dihydrolipoylprotein <=> Lipoylprotein. Dihydrolipoylprotein + NAD+ <=> Lipoylprotein + NADH + H+ (R03815, EC 1.8.1.4). Catalysed by dihydrolipoyl dehydrogenase: UM93_03085.
4. From the substrate of step 2: Glycine + Tetrahydrofolate <=> Ammonia + 5,10-Methylenetetrahydrofolate. Glycine + Tetrahydrofolate + NAD+ <=> 5,10-Methylenetetrahydrofolate + Ammonia + CO2 + NADH + H+ (R01221, EC 1.4.1.27). Catalysed by dihydrolipoyl dehydrogenase: UM93_03085; glycine cleavage system T protein (aminomethyltransferase): UM93_09370; glycine cleavage system H protein: UM93_02715, UM93_09375.

[Ketone body biosynthesis, acetyl-CoA => acetoacetate/3-hydroxybutyrate/acetone (module M00088, partly present)]
1. Acetyl-CoA <=> Acetoacetyl-CoA. Reaction R00238 (UM93_04235, UM93_09865, UM93_14825, UM93_03370), as in step 28 of module M00087.
2. Acetoacetyl-CoA + Acetyl-CoA <=> (S)-3-Hydroxy-3-methylglutaryl-CoA. Reaction R01978. No gene is listed for this step.
3. (S)-3-Hydroxy-3-methylglutaryl-CoA <=> Acetoacetate + Acetyl-CoA. Reaction R01360. No gene is listed for this step.
4. Acetoacetate <=> (R)-3-Hydroxybutanoate. (R)-3-Hydroxybutanoate + NAD+ <=> Acetoacetate + NADH + H+ (R01361, EC 1.1.1.30). Catalysed by 3-hydroxybutyrate dehydrogenase: UM93_15010.
5. From the product of step 3: Acetoacetate <=> Acetone. Acetoacetate <=> Acetone + CO2 (R01366, EC 4.1.1.4). Catalysed by acetoacetate decarboxylase: UM93_15800.

[Serine biosynthesis, glycerate-3P => serine (module M00020, partly present)]
1. 3-Phospho-D-glycerate <=> 3-Phosphonooxypyruvate. 3-Phospho-D-glycerate + NAD+ <=> 3-Phosphonooxypyruvate + NADH + H+ (R01513, EC 1.1.1.95). Catalysed by D-3-phosphoglycerate dehydrogenase / 2-oxoglutarate reductase: UM93_06515.
2. 3-Phosphonooxypyruvate <=> O-Phospho-L-serine. O-Phospho-L-serine + 2-Oxoglutarate <=> 3-Phosphonooxypyruvate + L-Glutamate (R04173, EC 2.6.1.52). Catalysed by phosphoserine aminotransferase: UM93_16330.
3. O-Phospho-L-serine <=> L-Serine. Reaction R00582. No gene is listed for this step.

[Glycogen degradation, glycogen => glucose-6P (module M00855, partly present)]
1. Starch <=> D-Glucose 1-phosphate. Starch + Orthophosphate <=> Amylose + D-Glucose 1-phosphate (R02111, EC 2.4.1.1). Catalysed by glycogen phosphorylase: UM93_16020; glycogen debranching enzyme: UM93_16000.
2. D-Glucose 1-phosphate <=> D-Glucose 6-phosphate (R08639, EC 5.4.2.2). Catalysed by phosphoglucomutase: UM93_14090.

[Guanine ribonucleotide degradation, GMP => Urate (module M00959, partly present)]
1. GMP <=> Guanosine. GMP + H2O <=> Guanosine + Orthophosphate (R01227, EC 3.1.3.5). Catalysed by 5'-nucleotidase: UM93_12325; 5'-nucleotidase: UM93_15375.
2. Guanosine <=> Guanine. Guanosine + Orthophosphate <=> Guanine + alpha-D-Ribose 1-phosphate (R02147, EC 2.4.2.1). Catalysed by purine-nucleoside phosphorylase: UM93_00825; purine-nucleoside phosphorylase: UM93_11560; purine-nucleoside/S-methyl-5'-thioadenosine phosphorylase / adenosine deaminase: UM93_02885.
3. Guanine <=> Xanthine. Reaction R01676. No gene is listed for this step.
4. Xanthine <=> Urate. Reaction R02103 or R02107. No gene is listed for this step.

[CMP-Leg5Ac7Ac biosynthesis, UDP-BacNAc4NAc => CMP-Leg5Ac7Ac (module M01011, partly present)]
1. UDP-N,N'-diacetylbacillosamine <=> 2,4-Diacetamido-2,4,6-trideoxy-D-mannopyranose. Reaction R10187. No gene is listed for this step.
2. 2,4-Diacetamido-2,4,6-trideoxy-D-mannopyranose <=> N,N'-Diacetyllegionaminate. 2,4-Diacetamido-2,4,6-trideoxy-D-mannopyranose + Phosphoenolpyruvate + H2O <=> N,N'-Diacetyllegionaminate + Orthophosphate (R10304, EC 2.5.1.101). Catalysed by N,N'-diacetyllegionaminate synthase: UM93_07605.
3. N,N'-Diacetyllegionaminate <=> CMP-N,N'-diacetyllegionaminate. CTP + N,N'-Diacetyllegionaminate <=> CMP-N,N'-diacetyllegionaminate + Diphosphate (R10182, EC 2.7.7.82). Catalysed by CMP-N,N'-diacetyllegionaminic acid synthase: UM93_07615.

[Further reactions]
  Acetoacetyl-[acp] <=> (3R)-3-Hydroxybutanoyl-[acyl-carrier protein]. (3R)-3-Hydroxybutanoyl-[acyl-carrier protein] + NADP+ <=> Acetoacetyl-[acp] + NADPH + H+ (R04533, EC 1.1.1.100). Catalysed by 3-oxoacyl-[acyl-carrier protein] reductase: UM93_00420, UM93_04055, UM93_04060, UM93_04240, UM93_09530.
  Butyryl-[acp] + Malonyl-[acyl-carrier protein] <=> 3-Oxohexanoyl-[acp]. Butyryl-[acp] + Malonyl-[acyl-carrier protein] <=> 3-Oxohexanoyl-[acp] + CO2 + Acyl-carrier protein (R04952, EC 2.3.1.179). Catalysed by 3-oxoacyl-[acyl-carrier-protein] synthase II: UM93_06185.
  3-Oxohexanoyl-[acp] <=> (3R)-3-Hydroxyhexanoyl-[acyl-carrier protein]. (3R)-3-Hydroxyhexanoyl-[acyl-carrier protein] + NADP+ <=> 3-Oxohexanoyl-[acp] + NADPH + H+ (R04953, EC 1.1.1.100). Catalysed by 3-oxoacyl-[acyl-carrier protein] reductase: UM93_00420, UM93_04055, UM93_04060, UM93_04240, UM93_09530.
  Hexanoyl-[acp] + Malonyl-[acyl-carrier protein] <=> 3-Oxooctanoyl-[acp]. Hexanoyl-[acp] + Malonyl-[acyl-carrier protein] <=> 3-Oxooctanoyl-[acp] + CO2 + Acyl-carrier protein (R04957, EC 2.3.1.179). Catalysed by 3-oxoacyl-[acyl-carrier-protein] synthase II: UM93_06185.
  3-Oxooctanoyl-[acp] <=> (3R)-3-Hydroxyoctanoyl-[acyl-carrier protein]. (3R)-3-Hydroxyoctanoyl-[acyl-carrier protein] + NADP+ <=> 3-Oxooctanoyl-[acp] + NADPH + H+ (R04536, EC 1.1.1.100). Catalysed by 3-oxoacyl-[acyl-carrier protein] reductase: UM93_00420, UM93_04055, UM93_04060, UM93_04240, UM93_09530.
  Octanoyl-[acp] + Malonyl-[acyl-carrier protein] <=> 3-Oxodecanoyl-[acp]. Octanoyl-[acp] + Malonyl-[acyl-carrier protein] <=> 3-Oxodecanoyl-[acp] + CO2 + Acyl-carrier protein (R04960, EC 2.3.1.179). Catalysed by 3-oxoacyl-[acyl-carrier-protein] synthase II: UM93_06185.
  3-Oxodecanoyl-[acp] <=> (3R)-3-Hydroxydecanoyl-[acyl-carrier protein]. (3R)-3-Hydroxydecanoyl-[acyl-carrier protein] + NADP+ <=> 3-Oxodecanoyl-[acp] + NADPH (R04534, EC 1.1.1.100). Catalysed by 3-oxoacyl-[acyl-carrier protein] reductase: UM93_00420, UM93_04055, UM93_04060, UM93_04240, UM93_09530.
  Decanoyl-[acp] + Malonyl-[acyl-carrier protein] <=> 3-Oxododecanoyl-[acp]. Decanoyl-[acp] + Malonyl-[acyl-carrier protein] <=> 3-Oxododecanoyl-[acp] + CO2 + Acyl-carrier protein (R04963, EC 2.3.1.179). Catalysed by 3-oxoacyl-[acyl-carrier-protein] synthase II: UM93_06185.
  3-Oxododecanoyl-[acp] <=> (3R)-3-Hydroxydodecanoyl-[acyl-carrier protein]. (3R)-3-Hydroxydodecanoyl-[acyl-carrier protein] + NADP+ <=> 3-Oxododecanoyl-[acp] + NADPH + H+ (R04964, EC 1.1.1.100). Catalysed by 3-oxoacyl-[acyl-carrier protein] reductase: UM93_00420, UM93_04055, UM93_04060, UM93_04240, UM93_09530.
  Dodecanoyl-[acyl-carrier protein] + Malonyl-[acyl-carrier protein] <=> 3-Oxotetradecanoyl-[acp]. Dodecanoyl-[acyl-carrier protein] + Malonyl-[acyl-carrier protein] <=> 3-Oxotetradecanoyl-[acp] + CO2 + Acyl-carrier protein (R04726, EC 2.3.1.179). Catalysed by 3-oxoacyl-[acyl-carrier-protein] synthase II: UM93_06185.
  3-Oxotetradecanoyl-[acp] <=> (3R)-3-Hydroxytetradecanoyl-[acyl-carrier protein]. (3R)-3-Hydroxytetradecanoyl-[acyl-carrier protein] + NADP+ <=> 3-Oxotetradecanoyl-[acp] + NADPH + H+ (R04566, EC 1.1.1.100). Catalysed by 3-oxoacyl-[acyl-carrier protein] reductase: UM93_00420, UM93_04055, UM93_04060, UM93_04240, UM93_09530.
  Tetradecanoyl-[acp] + Malonyl-[acyl-carrier protein] <=> 3-Oxohexadecanoyl-[acp]. Tetradecanoyl-[acp] + Malonyl-[acyl-carrier protein] <=> 3-Oxohexadecanoyl-[acp] + CO2 + Acyl-carrier protein (R04968, EC 2.3.1.179). Catalysed by 3-oxoacyl-[acyl-carrier-protein] synthase II: UM93_06185.
  3-Oxohexadecanoyl-[acp] <=> (3R)-3-Hydroxypalmitoyl-[acyl-carrier protein]. (3R)-3-Hydroxypalmitoyl-[acyl-carrier protein] + NADP+ <=> 3-Oxohexadecanoyl-[acp] + NADPH + H+ (R04543, EC 1.1.1.100). Catalysed by 3-oxoacyl-[acyl-carrier protein] reductase: UM93_00420, UM93_04055, UM93_04060, UM93_04240, UM93_09530.
  3-Hydroxypropionyl-CoA <=> Propenoyl-CoA. 3-Hydroxypropionyl-CoA <=> Propenoyl-CoA + H2O (R03045, EC 4.2.1.17). Catalysed by enoyl-CoA hydratase: UM93_11450; 3-hydroxyacyl-CoA dehydrogenase / enoyl-CoA hydratase / 3-hydroxybutyryl-CoA epimerase: UM93_14820.
